Pathway: Aminoacyl-tRNA biosynthesis - Legionella pneumophila Lens (serogroup 1)
KEGG pathway lpf00970
Organism: Legionella pneumophila Lens (serogroup 1) (Prokaryotes > Bacteria > other Gammaproteobacteria > Legionella)
Derived from the reference map by orthology, which does not show that the pathway is active here.
Class: Genetic Information Processing > Translation

## Reactions
* L-Tyrosine => L-Tyrosyl-tRNA(Tyr). ATP + L-Tyrosine + tRNA(Tyr) <=> AMP + Diphosphate + L-Tyrosyl-tRNA(Tyr) (R02918, EC 6.1.1.1). Catalysed by tyrosyl-tRNA synthetase: tyrS (lpl0611).
* L-Alanine => L-Alanyl-tRNA. ATP + L-Alanine + tRNA(Ala) <=> AMP + Diphosphate + L-Alanyl-tRNA (R03038, EC 6.1.1.7). Catalysed by alanyl-tRNA synthetase: alaS (lpl1763).
* L-Arginine => L-Arginyl-tRNA(Arg). ATP + L-Arginine + tRNA(Arg) <=> AMP + Diphosphate + L-Arginyl-tRNA(Arg) (R03646, EC 6.1.1.19). Catalysed by arginyl-tRNA synthetase: argS (lpl2008).
* L-Asparagine => L-Asparaginyl-tRNA(Asn). ATP + L-Asparagine + tRNA(Asn) <=> AMP + Diphosphate + L-Asparaginyl-tRNA(Asn) (R03648, EC 6.1.1.22). Catalysed by asparaginyl-tRNA synthetase: asnS (lpl2208).
* L-Asparaginyl-tRNA(Asn) => L-Aspartyl-tRNA(Asn). L-Asparaginyl-tRNA(Asn) + L-Glutamate + Orthophosphate + ADP <=> L-Aspartyl-tRNA(Asn) + L-Glutamine + ATP + H2O (R04212, EC 6.3.5.6). Catalysed by aspartyl-tRNA(Asn)/glutamyl-tRNA(Gln) amidotransferase subunit A: gatA (lpl1700); aspartyl-tRNA(Asn)/glutamyl-tRNA(Gln) amidotransferase subunit B: gatB (lpl1701); aspartyl-tRNA(Asn)/glutamyl-tRNA(Gln) amidotransferase subunit C: gatC (lpl1699).
* L-Cysteine => L-Cysteinyl-tRNA(Cys). ATP + L-Cysteine + tRNA(Cys) <=> AMP + Diphosphate + L-Cysteinyl-tRNA(Cys) (R03650, EC 6.1.1.16). Catalysed by cysteinyl-tRNA synthetase: cysS (lpl1270).
* L-Glutamine => Glutaminyl-tRNA. ATP + L-Glutamine + tRNA(Gln) <=> AMP + Diphosphate + Glutaminyl-tRNA (R03652, EC 6.1.1.18). Catalysed by glutaminyl-tRNA synthetase: glnS (lpl1269).
* Glutaminyl-tRNA => L-Glutamyl-tRNA(Gln). Glutaminyl-tRNA + L-Glutamate + Orthophosphate + ADP <=> L-Glutamyl-tRNA(Gln) + L-Glutamine + ATP + H2O (R03905, EC 6.3.5.7). Catalysed by aspartyl-tRNA(Asn)/glutamyl-tRNA(Gln) amidotransferase subunit A: gatA; aspartyl-tRNA(Asn)/glutamyl-tRNA(Gln) amidotransferase subunit B: gatB; aspartyl-tRNA(Asn)/glutamyl-tRNA(Gln) amidotransferase subunit C: gatC.
* Glycine => Glycyl-tRNA(Gly). ATP + Glycine + tRNA(Gly) <=> AMP + Diphosphate + Glycyl-tRNA(Gly) (R03654, EC 6.1.1.14). Catalysed by glycyl-tRNA synthetase alpha chain: glyQ (lpl1805); glycyl-tRNA synthetase beta chain: glyS (lpl1804).
* L-Histidine => L-Histidyl-tRNA(His). ATP + L-Histidine + tRNA(His) <=> AMP + Diphosphate + L-Histidyl-tRNA(His) (R03655, EC 6.1.1.21). Catalysed by histidyl-tRNA synthetase: hisS (lpl1482).
* L-Isoleucine => L-Isoleucyl-tRNA(Ile). ATP + L-Isoleucine + tRNA(Ile) <=> AMP + Diphosphate + L-Isoleucyl-tRNA(Ile) (R03656, EC 6.1.1.5). Catalysed by isoleucyl-tRNA synthetase: ileS (lpl0968).
* L-Leucine => L-Leucyl-tRNA. ATP + L-Leucine + tRNA(Leu) <=> AMP + Diphosphate + L-Leucyl-tRNA (R03657, EC 6.1.1.4). Catalysed by leucyl-tRNA synthetase: leuS (lpl1301).
* L-Lysine => L-Lysyl-tRNA. ATP + L-Lysine + tRNA(Lys) <=> AMP + Diphosphate + L-Lysyl-tRNA (R03658, EC 6.1.1.6). Catalysed by lysyl-tRNA synthetase, class II: lysS (lpl1741).
* L-Methionine => L-Methionyl-tRNA. ATP + L-Methionine + tRNA(Met) <=> AMP + Diphosphate + L-Methionyl-tRNA (R03659, EC 6.1.1.10). Catalysed by methionyl-tRNA synthetase: lpl1945, metG (lpl2795).
* L-Methionyl-tRNA + 10-Formyltetrahydrofolate <=> Tetrahydrofolate + N-Formylmethionyl-tRNA (R03940, EC 2.1.2.9). Catalysed by methionyl-tRNA formyltransferase: fmt (lpl2517).
* L-Phenylalanine => L-Phenylalanyl-tRNA(Phe). ATP + L-Phenylalanine + tRNA(Phe) <=> AMP + Diphosphate + L-Phenylalanyl-tRNA(Phe) (R03660, EC 6.1.1.20). Catalysed by phenylalanyl-tRNA synthetase alpha chain: pheS (lpl2639); phenylalanyl-tRNA synthetase beta chain: pheT (lpl2638).
* L-Proline => L-Prolyl-tRNA(Pro). ATP + L-Proline + tRNA(Pro) <=> AMP + Diphosphate + L-Prolyl-tRNA(Pro) (R03661, EC 6.1.1.15). Catalysed by prolyl-tRNA synthetase: proS (lpl0731).
* L-Serine => L-Seryl-tRNA(Ser). ATP + L-Serine + tRNA(Ser) <=> AMP + Diphosphate + L-Seryl-tRNA(Ser) (R03662, EC 6.1.1.11). Catalysed by seryl-tRNA synthetase: serS (lpl0551).
* L-Threonine => L-Threonyl-tRNA(Thr). ATP + L-Threonine + tRNA(Thr) <=> AMP + Diphosphate + L-Threonyl-tRNA(Thr) (R03663, EC 6.1.1.3). Catalysed by threonyl-tRNA synthetase: thrS (lpl2643).
* L-Tryptophan => L-Tryptophanyl-tRNA(Trp). ATP + L-Tryptophan + tRNA(Trp) <=> AMP + Diphosphate + L-Tryptophanyl-tRNA(Trp) (R03664, EC 6.1.1.2). Catalysed by tryptophanyl-tRNA synthetase: trpS (lpl1597).
* L-Valine => L-Valyl-tRNA(Val). ATP + L-Valine + tRNA(Val) <=> AMP + Diphosphate + L-Valyl-tRNA(Val) (R03665, EC 6.1.1.9). Catalysed by valyl-tRNA synthetase: valS (lpl0756).
* L-Aspartate => L-Aspartyl-tRNA(Asp). tRNA(Asp) + L-Aspartate + ATP <=> L-Aspartyl-tRNA(Asp) + Diphosphate + AMP (R05577, EC 6.1.1.12). Catalysed by aspartyl-tRNA synthetase: aspS (lpl1550).
* L-Glutamate => L-Glutamyl-tRNA(Glu). tRNA(Glu) + L-Glutamate + ATP <=> L-Glutamyl-tRNA(Glu) + Diphosphate + AMP (R05578, EC 6.1.1.17). Catalysed by glutamyl-tRNA synthetase: gltX (lpl1875).
* L-Serine => L-Seryl-tRNA(Sec). ATP + L-Serine + tRNA(Sec) <=> AMP + Diphosphate + L-Seryl-tRNA(Sec) (R08218, EC 6.1.1.11). Catalysed by seryl-tRNA synthetase: serS.

## Other genes on the map
* tRNA-Ala (tRNA-Ala-1): tRNA-Ala [K14218]
* tRNA-Ala (tRNA-Ala-2): tRNA-Ala [K14218]
* tRNA-Ala (tRNA-Ala-3): tRNA-Ala [K14218]
* tRNA-Arg (tRNA-Arg-3): tRNA-Arg [K14219]
* tRNA-Arg (tRNA-Arg-2): tRNA-Arg [K14219]
* tRNA-Arg (tRNA-Arg-1): tRNA-Arg [K14219]
* tRNA-Arg (tRNA-Arg-4): tRNA-Arg [K14219]
* tRNA-Asn: tRNA-Asn [K14220]
* tRNA-Asp: tRNA-Asp [K14221]
* tRNA-Cys: tRNA-Cys [K14222]
* tRNA-Gln: tRNA-Gln [K14223]
* tRNA-Glu (tRNA-Glu-1): tRNA-Glu [K14224]
* tRNA-Glu (tRNA-Glu-2): tRNA-Glu [K14224]
* tRNA-Gly (tRNA-Gly-2): tRNA-Gly [K14225]
* tRNA-Gly (tRNA-Gly-3): tRNA-Gly [K14225]
* tRNA-Gly (tRNA-Gly-1): tRNA-Gly [K14225]
* tRNA-His: tRNA-His [K14226]
* tRNA-Ile: tRNA-Ile [K14227]
* tRNA-Leu (tRNA-Leu-2): tRNA-Leu [K14228]
* tRNA-Leu (tRNA-Leu-3): tRNA-Leu [K14228]
* tRNA-Leu (tRNA-Leu-1): tRNA-Leu [K14228]
* tRNA-Leu (tRNA-Leu-4): tRNA-Leu [K14228]
* tRNA-Leu (tRNA-Leu-5): tRNA-Leu [K14228]
* tRNA-Lys (tRNA-Lys-1): tRNA-Lys [K14229]
* tRNA-Lys (tRNA-Lys-2): tRNA-Lys [K14229]
* tRNA-Lys (tRNA-Lys-3): tRNA-Lys [K14229]
* tRNA-Met (tRNA-Met-2): tRNA-Met [K14230]
* tRNA-Met (tRNA-Met-1): tRNA-Met [K14230]
* tRNA-Met (tRNA-Met-3): tRNA-Met [K14230]
* tRNA-Phe: tRNA-Phe [K14231]
* tRNA-Pro (tRNA-Pro-1): tRNA-Pro [K14232]
* tRNA-Pro (tRNA-Pro-2): tRNA-Pro [K14232]
* tRNA-Pro (tRNA-Pro-3): tRNA-Pro [K14232]
* tRNA-Ser (tRNA-Ser-1): tRNA-Ser [K14233]
* tRNA-Ser (tRNA-Ser-3): tRNA-Ser [K14233]
* tRNA-Ser (tRNA-Ser-2): tRNA-Ser [K14233]
* tRNA-Thr (tRNA-Thr-2): tRNA-Thr [K14234]
* tRNA-Thr (tRNA-Thr-1): tRNA-Thr [K14234]
* tRNA-Thr (tRNA-Thr-3): tRNA-Thr [K14234]
* tRNA-Trp: tRNA-Trp [K14235]
* tRNA-Tyr: tRNA-Tyr [K14236]
* tRNA-Val (tRNA-Val-2): tRNA-Val [K14237]
* tRNA-Val (tRNA-Val-1): tRNA-Val [K14237]
